Biosynthesis of secondary metabolites - Streptomyces tanashiensis (part 3 of 3)
KEGG pathway staa01110
Organism: Streptomyces tanashiensis (Prokaryotes > Bacteria > Actinomycetota > Streptomyces)
Projected from a reference pathway through KEGG orthologs, so not all of it need apply to this organism.

Further reactions
  Phosphatidylcholine <=> 1,2-Diacyl-sn-glycerol. Phosphatidylcholine + H2O <=> 1,2-Diacyl-sn-glycerol + Choline phosphate (R01312, EC 3.1.4.3). Catalysed by phospholipase C: LDH80_02275, LDH80_12785, LDH80_26990.
  1,2-Diacyl-sn-glycerol <=> Phosphatidate. ATP + 1,2-Diacyl-sn-glycerol <=> ADP + Phosphatidate (R02240, EC 2.7.1.107). Catalysed by diacylglycerol kinase (ATP): LDH80_31365.
  Links Triacylglycerol and 1,2-Diacyl-sn-glycerol. Triacylglycerol + CoA <=> 1,2-Diacyl-sn-glycerol + Acyl-CoA (R02251, EC 2.3.1.20). Catalysed by wax synthase / diacylglycerol O-acyltransferase: LDH80_06420, LDH80_27030.
  Phosphatidylethanolamine <=> 1,2-Diacyl-sn-glycerol. Phosphatidylethanolamine + H2O <=> 1,2-Diacyl-sn-glycerol + Ethanolamine phosphate (R02052, EC 3.1.4.3). Catalysed by phospholipase C: LDH80_02275, LDH80_12785, LDH80_26990.
  ADP <=> ATP. ATP + NDP <=> ADP + Nucleoside triphosphate (R00331, EC 2.7.4.6). Catalysed by nucleoside-diphosphate kinase: ndk (LDH80_26235).
  L-Ornithine <=> L-Glutamate 5-semialdehyde. L-Ornithine + 2-Oxoglutarate <=> L-Glutamate 5-semialdehyde + L-Glutamate (R00667, EC 2.6.1.13). Catalysed by ornithine--oxo-acid transaminase: LDH80_07680, rocD (LDH80_16030).
  L-Glutamate 5-semialdehyde <=> L-Glutamyl 5-phosphate. L-Glutamate 5-semialdehyde + Orthophosphate + NADP+ <=> L-Glutamyl 5-phosphate + NADPH + H+ (R03313, EC 1.2.1.41). Catalysed by glutamate-5-semialdehyde dehydrogenase: LDH80_26355.
  N-Acetyl-L-glutamate 5-semialdehyde <=> N-Acetyl-L-glutamate 5-phosphate. N-Acetyl-L-glutamate 5-semialdehyde + Orthophosphate + NADP+ <=> N-Acetyl-L-glutamate 5-phosphate + NADPH + H+ (R03443, EC 1.2.1.38). Catalysed by N-acetyl-gamma-glutamyl-phosphate reductase: argC (LDH80_31655).
  N-Methylputrescine <=> 1-Methylpyrrolinium. N-Methylputrescine + Oxygen + H+ <=> 1-Methylpyrrolinium + Hydrogen peroxide + Ammonia (R04027, EC 1.4.3.21). Catalysed by primary-amine oxidase: LDH80_09825.
  S-Adenosylmethioninamine + Putrescine <=> Spermidine. S-Adenosylmethioninamine + Putrescine <=> 5'-Methylthioadenosine + Spermidine (R01920, EC 2.5.1.16). Catalysed by spermidine synthase: LDH80_21360.
  sn-Glycerol 3-phosphate <=> Glycerone phosphate. sn-Glycerol 3-phosphate + NAD+ <=> Glycerone phosphate + NADH + H+ (R00842, EC 1.1.1.94). Catalysed by glycerol-3-phosphate dehydrogenase (NAD(P)+): LDH80_12430.
  sn-Glycerol 3-phosphate <=> Glycerone phosphate. sn-Glycerol 3-phosphate + NADP+ <=> Glycerone phosphate + NADPH + H+ (R00844, EC 1.1.1.94). Catalysed by glycerol-3-phosphate dehydrogenase (NAD(P)+): LDH80_12430.
  sn-Glycerol 3-phosphate <=> Glycerone phosphate. sn-Glycerol 3-phosphate + FAD <=> Glycerone phosphate + FADH2 (R00848, EC 1.1.5.3). Catalysed by glycerol-3-phosphate dehydrogenase: LDH80_16275, LDH80_31210, LDH80_34520, LDH80_36965.
  D-Ribulose 5-phosphate <=> D-Xylulose 5-phosphate (R01529, EC 5.1.3.1). Catalysed by ribulose-phosphate 3-epimerase: rpe (LDH80_32215).
  2-Polyprenyl-6-methoxy-1,4-benzoquinone <=> 2-Polyprenyl-3-methyl-6-methoxy-1,4-benzoquinone. 2-Polyprenyl-6-methoxy-1,4-benzoquinone + S-Adenosyl-L-methionine <=> 2-Polyprenyl-3-methyl-6-methoxy-1,4-benzoquinone + S-Adenosyl-L-homocysteine (R08774). Catalysed by demethylmenaquinone methyltransferase / 2-methoxy-6-polyprenyl-1,4-benzoquinol methylase: LDH80_17255.
  D-Fructose 6-phosphate <=> D-Fructose 1,6-bisphosphate. ATP + D-Fructose 6-phosphate <=> ADP + D-Fructose 1,6-bisphosphate (R00756, EC 2.7.1.11). Catalysed by ATP-dependent phosphofructokinase / diphosphate-dependent phosphofructokinase: LDH80_13150, LDH80_33405.
  D-Fructose 1,6-bisphosphate <=> Glycerone phosphate + D-Glyceraldehyde 3-phosphate (R01068, EC 4.1.2.13). Catalysed by fructose-bisphosphate aldolase, class II: LDH80_02260, fbaA (LDH80_21380).
  D-Glyceraldehyde 3-phosphate <=> Glycerone phosphate (R01015, EC 5.3.1.1). Catalysed by triosephosphate isomerase (TIM): tpiA (LDH80_29605).
  D-Glyceraldehyde 3-phosphate <=> 3-Phospho-D-glyceroyl phosphate. D-Glyceraldehyde 3-phosphate + Orthophosphate + NAD+ <=> 3-Phospho-D-glyceroyl phosphate + NADH + H+ (R01061, EC 1.2.1.12). Catalysed by glyceraldehyde 3-phosphate dehydrogenase (phosphorylating): gap (LDH80_02190), gap (LDH80_29595), LDH80_34310.
  D-Glyceraldehyde 3-phosphate + D-Fructose 6-phosphate <=> D-Erythrose 4-phosphate + D-Xylulose 5-phosphate. D-Fructose 6-phosphate + D-Glyceraldehyde 3-phosphate <=> D-Erythrose 4-phosphate + D-Xylulose 5-phosphate (R01067, EC 2.2.1.1). Catalysed by transketolase: tkt (LDH80_29660).
  D-Glyceraldehyde 3-phosphate + Sedoheptulose 7-phosphate <=> D-Xylulose 5-phosphate + D-Ribose 5-phosphate. Sedoheptulose 7-phosphate + D-Glyceraldehyde 3-phosphate <=> D-Ribose 5-phosphate + D-Xylulose 5-phosphate (R01641, EC 2.2.1.1). Catalysed by transketolase: tkt.
  D-Ribose 5-phosphate <=> 5-Phospho-alpha-D-ribose 1-diphosphate. ATP + D-Ribose 5-phosphate <=> AMP + 5-Phospho-alpha-D-ribose 1-diphosphate (R01049, EC 2.7.6.1). Catalysed by ribose-phosphate pyrophosphokinase: LDH80_23760.
  D-Ribose 5-phosphate <=> D-Ribulose 5-phosphate (R01056, EC 5.3.1.6). Catalysed by ribose 5-phosphate isomerase B: LDH80_26135.
  D-Glyceraldehyde 3-phosphate + Sedoheptulose 7-phosphate <=> D-Erythrose 4-phosphate + D-Fructose 6-phosphate. Sedoheptulose 7-phosphate + D-Glyceraldehyde 3-phosphate <=> D-Erythrose 4-phosphate + D-Fructose 6-phosphate (R08575, EC 2.2.1.2). Catalysed by transaldolase: tal (LDH80_29655).
  D-Fructose 6-phosphate <=> D-Fructose 1,6-bisphosphate. D-Fructose 1,6-bisphosphate + H2O <=> D-Fructose 6-phosphate + Orthophosphate (R00762, EC 3.1.3.11). Catalysed by fructose-1,6-bisphosphatase II: glpX (LDH80_14925).
  D-Fructose 6-phosphate <=> D-Fructose 1,6-bisphosphate. Diphosphate + D-Fructose 6-phosphate <=> Orthophosphate + D-Fructose 1,6-bisphosphate (R00764, EC 2.7.1.90). Catalysed by ATP-dependent phosphofructokinase / diphosphate-dependent phosphofructokinase: LDH80_13150, LDH80_33405.
  NDP-2-amino-4-oxo-2,6-dideoxy-D-galactose <=> NDP-2-amino-2,6-dideoxy-D-galactose (R11433). Catalysed by NDP-hexose 4-ketoreductase: LDH80_09640, LDH80_14365.
  L-2-Aminoadipate <=> 2-Oxoadipate. L-2-Aminoadipate + 2-Oxoglutarate <=> 2-Oxoadipate + L-Glutamate (R01939, EC 2.6.1.39). Catalysed by 2-aminoadipate transaminase: LDH80_10395.
  2-Oxoadipate <=> Glutaryl-CoA. 2-Oxoadipate + CoA + NAD+ <=> Glutaryl-CoA + CO2 + NADH + H+ (R01933, EC 1.2.1.-). Catalysed by dihydrolipoyl dehydrogenase: lpdA.
  Glutaryl-CoA <=> Crotonoyl-CoA. Glutaryl-CoA + Electron-transferring flavoprotein <=> Crotonoyl-CoA + Reduced electron-transferring flavoprotein + CO2 (R02488, EC 1.3.8.6). Catalysed by glutaryl-CoA dehydrogenase: LDH80_05635.
  Deacetylcephalosporin C <=> Cephalosporin C. Cephalosporin C + H2O <=> Deacetylcephalosporin C + Acetate (R03062, EC 3.1.1.41). Catalysed by cephalosporin-C deacetylase: LDH80_03185.
  Cephalosporin C <=> (7R)-7-(5-Carboxy-5-oxopentanoyl)aminocephalosporinate. Cephalosporin C + H2O + Oxygen <=> (7R)-7-(5-Carboxy-5-oxopentanoyl)aminocephalosporinate + Ammonia + Hydrogen peroxide (R07400, EC 1.4.3.3). Catalysed by D-amino-acid oxidase: LDH80_07840.
  1-Deoxypentalenate <=> Pentalenate. 1-Deoxypentalenate + Reduced ferredoxin + Oxygen <=> Pentalenate + Oxidized ferredoxin + H2O (R10158, EC 1.14.15.11). Catalysed by pentalenic acid synthase: LDH80_02085.
  Indole <=> L-Tryptophan. L-Serine + Indole <=> L-Tryptophan + H2O (R00674, EC 4.2.1.20). Catalysed by tryptophan synthase alpha chain: trpA; tryptophan synthase beta chain: trpB.
  L-Arginine <=> Urea + L-Ornithine. L-Arginine + H2O <=> L-Ornithine + Urea (R00551, EC 3.5.3.1). Catalysed by arginase: LDH80_38590.
  L-Arginine <=> L-Citrulline. L-Arginine + H2O <=> L-Citrulline + Ammonia (R00552, EC 3.5.3.6). Catalysed by arginine deiminase: LDH80_03765, LDH80_10290.
  Agmatine <=> N-Carbamoylputrescine. Agmatine + H2O <=> N-Carbamoylputrescine + Ammonia (R01416, EC 3.5.3.12). Catalysed by agmatine deiminase: LDH80_09160, LDH80_12625.
  Propanoyl-CoA <=> (S)-Methylmalonyl-CoA. ATP + Propanoyl-CoA + HCO3- <=> ADP + Orthophosphate + (S)-Methylmalonyl-CoA (R01859, EC 6.4.1.3). Catalysed by acetyl-CoA/propionyl-CoA/long-chain acyl-CoA carboxylase, biotin carboxylase, biotin carboxyl carrier protein: LDH80_15610; propionyl-CoA/long-chain acyl-CoA carboxylase carboxyl transferase subunit: LDH80_15580; acyl-CoA carboxylase epsilon subunit: LDH80_15585.
  Prephenate <=> 3-(4-Hydroxyphenyl)pyruvate. Prephenate + NAD+ <=> 3-(4-Hydroxyphenyl)pyruvate + CO2 + NADH + H+ (R01728, EC 1.3.1.12). Catalysed by prephenate dehydrogenase: LDH80_30550.
  Isocitrate <=> Oxalosuccinate. Isocitrate + NADP+ <=> Oxalosuccinate + NADPH + H+ (R01899, EC 1.1.1.42). Catalysed by isocitrate dehydrogenase: LDH80_34425.
  Oxalosuccinate <=> 2-Oxoglutarate. Oxalosuccinate <=> 2-Oxoglutarate + CO2 (R00268, EC 1.1.1.42). Catalysed by isocitrate dehydrogenase: LDH80_34425.
  (S)-Malate <=> Fumarate. (S)-Malate <=> Fumarate + H2O (R01082, EC 4.2.1.2). Catalysed by fumarate hydratase, class I: LDH80_14940; fumarate hydratase, class II: LDH80_14965.
  alpha-D-Glucose 6-phosphate <=> beta-D-Glucose 6-phosphate (R02739, EC 5.3.1.9). Catalysed by glucose-6-phosphate isomerase: pgi (LDH80_29625).
  beta-D-Glucose 6-phosphate <=> D-Glucono-1,5-lactone 6-phosphate. beta-D-Glucose 6-phosphate + NADP+ <=> D-Glucono-1,5-lactone 6-phosphate + NADPH + H+ (R02736, EC 1.1.1.363, 1.1.1.49). Catalysed by glucose-6-phosphate 1-dehydrogenase: zwf (LDH80_29650).
  D-Glucono-1,5-lactone 6-phosphate <=> 6-Phospho-D-gluconate. D-Glucono-1,5-lactone 6-phosphate + H2O <=> 6-Phospho-D-gluconate (R02035, EC 3.1.1.31). Catalysed by 6-phosphogluconolactonase: pgl (LDH80_29640).
  6-Phospho-D-gluconate <=> D-Ribulose 5-phosphate. 6-Phospho-D-gluconate + NADP+ <=> D-Ribulose 5-phosphate + CO2 + NADPH + H+ (R01528, EC 1.1.1.44). Catalysed by 6-phosphogluconate dehydrogenase: gnd (LDH80_20355).
  6-Phospho-D-gluconate <=> D-Ribulose 5-phosphate. 6-Phospho-D-gluconate + NAD+ <=> D-Ribulose 5-phosphate + CO2 + NADH + H+ (R10221, EC 1.1.1.343). Catalysed by 6-phosphogluconate dehydrogenase: gnd.
  beta-D-Glucose 6-phosphate <=> D-Glucono-1,5-lactone 6-phosphate. beta-D-Glucose 6-phosphate + NAD+ <=> D-Glucono-1,5-lactone 6-phosphate + NADH + H+ (R10907, EC 1.1.1.363). Catalysed by glucose-6-phosphate 1-dehydrogenase: zwf.
  alpha-D-Glucose 6-phosphate <=> beta-D-Fructose 6-phosphate (R02740, EC 5.3.1.9). Catalysed by glucose-6-phosphate isomerase: pgi.
  alpha-D-Glucose 6-phosphate <=> D-Fructose 6-phosphate (R13199, EC 5.3.1.9). Catalysed by glucose-6-phosphate isomerase: pgi.
  D-Glucose 6-phosphate <=> D-Glucose. ATP + D-Glucose <=> ADP + D-Glucose 6-phosphate (R00299, EC 2.7.1.2). Catalysed by glucokinase: LDH80_08765, LDH80_18390, LDH80_28605, LDH80_33875, LDH80_36155.
  D-Glucono-1,5-lactone <=> D-Gluconic acid. D-Glucono-1,5-lactone + H2O <=> D-Gluconic acid (R01519, EC 3.1.1.17). Catalysed by gluconolactonase: LDH80_35350.
  D-Gluconic acid <=> 6-Phospho-D-gluconate. ATP + D-Gluconic acid <=> ADP + 6-Phospho-D-gluconate (R01737, EC 2.7.1.12). Catalysed by gluconokinase: LDH80_31090.
  D-Glucose 6-phosphate <=> D-Fructose 6-phosphate (R00771, EC 5.3.1.9). Catalysed by glucose-6-phosphate isomerase: pgi.
  D-Glucose 6-phosphate <=> 1D-myo-Inositol 3-phosphate (R07324, EC 5.5.1.4). Catalysed by myo-inositol-1-phosphate synthase: LDH80_08155, LDH80_20250.
  1D-myo-Inositol 3-phosphate <=> myo-Inositol. 1D-myo-Inositol 3-phosphate + H2O <=> myo-Inositol + Orthophosphate (R01187, EC 3.1.3.25). Catalysed by myo-inositol-1(or 4)-monophosphatase: LDH80_11010.
  myo-Inositol <=> 2,4,6/3,5-Pentahydroxycyclohexanone. myo-Inositol + NAD+ <=> 2,4,6/3,5-Pentahydroxycyclohexanone + NADH + H+ (R01183, EC 1.1.1.18). Catalysed by myo-inositol 2-dehydrogenase / D-chiro-inositol 1-dehydrogenase: LDH80_08790.
  1-Amino-1-deoxy-scyllo-inositol 4-phosphate <=> 1-Guanidino-1-deoxy-scyllo-inositol 4-phosphate. L-Arginine + 1-Amino-1-deoxy-scyllo-inositol 4-phosphate <=> L-Ornithine + 1-Guanidino-1-deoxy-scyllo-inositol 4-phosphate (R03477, EC 2.1.4.2). Catalysed by scyllo-inosamine-4-phosphate amidinotransferase 1: LDH80_38050.
  Starch <=> D-Glucose 1-phosphate. Starch + Orthophosphate <=> Amylose + D-Glucose 1-phosphate (R02111, EC 2.4.1.1). Catalysed by glycogen phosphorylase: glgP (LDH80_13040); 4-alpha-glucanotransferase: malQ (LDH80_26010).
  Starch <=> Maltose + Dextrin. Starch <=> Dextrin + Maltose (R02112, EC 3.2.1.1). Catalysed by alpha-amylase: LDH80_28120; maltose alpha-D-glucosyltransferase / alpha-amylase: treS (LDH80_13080).
  Maltodextrin <=> Maltose. Maltodextrin + H2O <=> Maltose (R11262, EC 3.2.1.1). Catalysed by alpha-amylase: LDH80_28120; maltose alpha-D-glucosyltransferase / alpha-amylase: treS.
  O-Succinyl-L-homoserine <=> Succinate + L-Cystathionine. O-Succinyl-L-homoserine + L-Cysteine <=> L-Cystathionine + Succinate (R03260, EC 2.5.1.48). Catalysed by cystathionine gamma-synthase: LDH80_15495.
  Succinate <=> Succinyl-CoA. ATP + Succinate + CoA <=> ADP + Orthophosphate + Succinyl-CoA (R00405, EC 6.2.1.5). Catalysed by succinyl-CoA synthetase alpha subunit: sucD (LDH80_16135); succinyl-CoA synthetase beta subunit: sucC (LDH80_16140).
  Succinate <=> Fumarate. Quinone + Succinate <=> Hydroquinone + Fumarate (R02164, EC 1.3.5.1). Catalysed by succinate dehydrogenase flavoprotein subunit: LDH80_06295, LDH80_14785, sdhA (LDH80_15895); succinate dehydrogenase iron-sulfur subunit: LDH80_06290, LDH80_14790, LDH80_15900; succinate dehydrogenase cytochrome b subunit: LDH80_06300, sdhC (LDH80_15885); succinate dehydrogenase membrane anchor subunit: LDH80_15890.
  L-Threonine <=> Glycine. L-Threonine <=> Glycine + Acetaldehyde (R00751, EC 4.1.2.48). Catalysed by threonine aldolase: LDH80_33825.
  L-Threonine <=> 2-Oxobutanoate. L-Threonine <=> 2-Oxobutanoate + Ammonia (R00996, EC 4.3.1.19). Catalysed by threonine dehydratase: LDH80_02230, ilvA.
  Dihydrokalafungin dihydroquinone form <=> DHKred-OH. Dihydrokalafungin dihydroquinone form + Reduced FMN + Oxygen <=> DHKred-OH + FMN + H2O (R09313, EC 1.14.14.-). Catalysed by two-component flavin-dependent monooxygenase: LDH80_09590.
  Penicillin <=> 6-Aminopenicillanate. Penicillin + H2O <=> Carboxylate + 6-Aminopenicillanate (R02170, EC 3.5.1.11). Catalysed by penicillin G amidase: LDH80_23390, LDH80_29990.
  Penicillin <=> Penicilloic acid. Penicillin + H2O <=> Penicilloic acid (R06363, EC 3.5.2.6). Catalysed by beta-lactamase class A: bla (LDH80_03805), LDH80_10835.
  Fe-coproporphyrin III <=> Coproporphyrin III. Fe-coproporphyrin III + 2 H+ <=> Coproporphyrin III + Fe2+ (R11329, EC 4.99.1.9). Catalysed by protoporphyrin/coproporphyrin ferrochelatase: LDH80_11015.
  Aminofructose 6-phosphate <=> Iminoerythrose 4-phosphate. Aminofructose 6-phosphate + D-Ribose 5-phosphate <=> Iminoerythrose 4-phosphate + Sedoheptulose 7-phosphate (R06590, EC 2.2.1.1). Catalysed by transketolase: tkt.
  AminoDAHP <=> AminoDHQ. AminoDAHP <=> AminoDHQ + Orthophosphate (R06592). Catalysed by 5-deoxy-5-amino-3-dehydroquinate synthase: LDH80_10645.
  AminoDHQ <=> 5-Amino-5-deoxy-3-dehydroshikimate. AminoDHQ <=> 5-Amino-5-deoxy-3-dehydroshikimate + H2O (R06593). Catalysed by 5-deoxy-5-amino-3-dehydroquinate dehydratase: LDH80_10655.
  5-Amino-5-deoxy-3-dehydroshikimate <=> 3-Amino-5-hydroxybenzoate. 5-Amino-5-deoxy-3-dehydroshikimate <=> 3-Amino-5-hydroxybenzoate + H2O (R06595, EC 4.2.1.144). Catalysed by 3-amino-5-hydroxybenzoate synthase: LDH80_10615.
  Kanosamine <=> Kanosamine 6-phosphate. ATP + Kanosamine <=> ADP + Kanosamine 6-phosphate (R06588, EC 2.7.1.179). Catalysed by kanosamine 6-kinase: LDH80_10630.
  Cadaverine <=> 5-Aminopentanal. Cadaverine + H2O + Oxygen <=> 5-Aminopentanal + Ammonia + Hydrogen peroxide (R06740, EC 1.4.3.21). Catalysed by primary-amine oxidase: LDH80_09825.
  AMP <=> ADP. ATP + AMP <=> 2 ADP (R00127, EC 2.7.4.3). Catalysed by adenylate kinase: LDH80_16560.
  IMP <=> 1-(5'-Phosphoribosyl)-5-formamido-4-imidazolecarboxamide. IMP + H2O <=> 1-(5'-Phosphoribosyl)-5-formamido-4-imidazolecarboxamide (R01127, EC 3.5.4.10). Catalysed by phosphoribosylaminoimidazolecarboxamide formyltransferase / IMP cyclohydrolase: purH (LDH80_16110).
  IMP <=> Xanthosine 5'-phosphate. IMP + NAD+ + H2O <=> Xanthosine 5'-phosphate + NADH + H+ (R01130, EC 1.1.1.205). Catalysed by IMP dehydrogenase: LDH80_01925, LDH80_16290, guaB (LDH80_16295).
  Xanthosine 5'-phosphate <=> Xanthine. Xanthosine 5'-phosphate + Diphosphate <=> Xanthine + 5-Phospho-alpha-D-ribose 1-diphosphate (R02142, EC 2.4.2.8). Catalysed by hypoxanthine phosphoribosyltransferase: hpt (LDH80_22265).
  Xanthosine 5'-phosphate <=> Xanthosine. Xanthosine 5'-phosphate + H2O <=> Xanthosine + Orthophosphate (R02719, EC 3.1.3.5). Catalysed by 5'-nucleotidase: LDH80_18860; 5'-nucleotidase: LDH80_25260; 5'/3'-nucleotidase: LDH80_13715.
  Xanthosine <=> Xanthine. Xanthosine + Orthophosphate <=> Xanthine + alpha-D-Ribose 1-phosphate (R02297, EC 2.4.2.1). Catalysed by purine-nucleoside phosphorylase: LDH80_15635; purine/pyrimidine-nucleoside phosphorylase: LDH80_05520.
  L-Asparagine <=> L-Aspartate. L-Asparagine + H2O <=> L-Aspartate + Ammonia (R00485, EC 3.5.1.1). Catalysed by L-asparaginase: LDH80_05035, LDH80_29250.
  Sulfate <=> Adenylyl sulfate. ATP + Sulfate <=> Diphosphate + Adenylyl sulfate (R00529, EC 2.7.7.4). Catalysed by sulfate adenylyltransferase subunit 1: LDH80_09750; sulfate adenylyltransferase subunit 2: cysD (LDH80_09745).
  L-Asparagine <=> L-Aspartate. ATP + L-Aspartate + L-Glutamine + H2O <=> AMP + Diphosphate + L-Asparagine + L-Glutamate (R00578, EC 6.3.5.4). Catalysed by asparagine synthase (glutamine-hydrolysing): asnB (LDH80_04775), asnB (LDH80_18025).
  Ethanol <=> Acetaldehyde. Ethanol + NADP+ <=> Acetaldehyde + NADPH + H+ (R00746, EC 1.1.1.2). Catalysed by alcohol dehydrogenase (NADP+): LDH80_15525.
  Ethanol <=> Acetaldehyde. Ethanol + NAD+ <=> Acetaldehyde + NADH + H+ (R00754, EC 1.1.1.1). Catalysed by S-(hydroxymethyl)glutathione dehydrogenase / alcohol dehydrogenase: LDH80_27735, LDH80_30870.
  5-Phosphoribosylamine <=> 5-Phospho-alpha-D-ribose 1-diphosphate. 5-Phosphoribosylamine + Diphosphate + L-Glutamate <=> L-Glutamine + 5-Phospho-alpha-D-ribose 1-diphosphate + H2O (R01072, EC 2.4.2.14). Catalysed by amidophosphoribosyltransferase: purF (LDH80_19265).
  L-Leucine <=> 4-Methyl-2-oxopentanoate. L-Leucine + 2-Oxoglutarate <=> 4-Methyl-2-oxopentanoate + L-Glutamate (R01090, EC 2.6.1.42). Catalysed by branched-chain amino acid aminotransferase: LDH80_12645, LDH80_31830.
  Butanoyl-CoA <=> Crotonoyl-CoA. Butanoyl-CoA + NAD+ <=> Crotonoyl-CoA + NADH + H+ (R01171, EC 1.3.1.44). Catalysed by enoyl-[acyl-carrier protein] reductase / trans-2-enoyl-CoA reductase (NAD+): fabV (LDH80_38665).
  Butanoyl-CoA <=> Crotonoyl-CoA. Butanoyl-CoA + FAD <=> FADH2 + Crotonoyl-CoA (R01175, EC 1.3.8.7). Catalysed by acyl-CoA dehydrogenase: LDH80_07405, LDH80_10250, LDH80_31015, LDH80_36785.
  alpha-D-Glucose <=> beta-D-Glucose (R01602, EC 5.1.3.3). Catalysed by aldose 1-epimerase: LDH80_06045, LDH80_21370.
  beta-D-Glucose <=> beta-D-Glucose 6-phosphate. ATP + beta-D-Glucose <=> ADP + beta-D-Glucose 6-phosphate (R01600, EC 2.7.1.2). Catalysed by glucokinase: LDH80_08765, LDH80_18390, LDH80_28605, LDH80_33875, LDH80_36155.
  beta-D-Glucose <=> beta-D-Glucose 6-phosphate. Polyphosphate + beta-D-Glucose <=> Polyphosphate + beta-D-Glucose 6-phosphate (R02187, EC 2.7.1.63). Catalysed by polyphosphate glucokinase: LDH80_14890.
  Apo-[acyl-carrier protein] <=> Acyl-carrier protein. CoA + Apo-[acyl-carrier protein] <=> Adenosine 3',5'-bisphosphate + Acyl-carrier protein (R01625, EC 2.7.8.7). Catalysed by holo-[acyl-carrier protein] synthase: LDH80_16475, acpS (LDH80_18200).
  alpha-D-Glucose <=> alpha-D-Glucose 6-phosphate. ATP + alpha-D-Glucose <=> ADP + alpha-D-Glucose 6-phosphate (R01786, EC 2.7.1.2). Catalysed by glucokinase: LDH80_08765, LDH80_18390, LDH80_28605, LDH80_33875, LDH80_36155.
  (S)-3-Hydroxybutanoyl-CoA <=> Acetoacetyl-CoA. (S)-3-Hydroxybutanoyl-CoA + NAD+ <=> Acetoacetyl-CoA + NADH + H+ (R01975, EC 1.1.1.35). Catalysed by 3-hydroxyacyl-CoA dehydrogenase / enoyl-CoA hydratase / 3-hydroxybutyryl-CoA epimerase: LDH80_07905.
  alpha-D-Glucose <=> alpha-D-Glucose 6-phosphate. Polyphosphate + alpha-D-Glucose <=> Polyphosphate + alpha-D-Glucose 6-phosphate (R02189, EC 2.7.1.63). Catalysed by polyphosphate glucokinase: LDH80_14890.
  N-Acetylornithine <=> N-Acetyl-L-glutamate 5-semialdehyde. N-Acetylornithine + 2-Oxoglutarate <=> N-Acetyl-L-glutamate 5-semialdehyde + L-Glutamate (R02283, EC 2.6.1.11). Catalysed by acetylornithine/N-succinyldiaminopimelate aminotransferase: LDH80_31670.
  Prunasin <=> Mandelonitrile. Prunasin + H2O <=> Mandelonitrile + D-Glucose (R02558, EC 3.2.1.21). Catalysed by beta-glucosidase: LDH80_13710, LDH80_27145; beta-glucosidase: LDH80_06805, LDH80_06980, LDH80_35575, LDH80_38285, LDH80_38315.
  Long-chain alcohol <=> Wax ester. Long-chain acyl-CoA + Long-chain alcohol <=> CoA + Wax ester (R13459, EC 2.3.1.75). Catalysed by wax synthase / diacylglycerol O-acyltransferase: LDH80_06420, LDH80_27030.
  Prunasin <=> Amygdalin. Prunasin + D-Glucose <=> Amygdalin + H2O (R02985, EC 3.2.1.21). Catalysed by beta-glucosidase: LDH80_13710, LDH80_27145; beta-glucosidase: LDH80_06805, LDH80_06980, LDH80_35575, LDH80_38285, LDH80_38315.
  (S)-3-Hydroxybutanoyl-CoA <=> Crotonoyl-CoA. (S)-3-Hydroxybutanoyl-CoA <=> Crotonoyl-CoA + H2O (R03026, EC 4.2.1.17). Catalysed by enoyl-CoA hydratase: LDH80_12965; 3-hydroxyacyl-CoA dehydrogenase / enoyl-CoA hydratase / 3-hydroxybutyryl-CoA epimerase: LDH80_07905.
  (S)-2-Methylbutanoyl-CoA <=> 2-Methylbut-2-enoyl-CoA. (S)-2-Methylbutanoyl-CoA + Acceptor <=> 2-Methylbut-2-enoyl-CoA + Reduced acceptor (R03172, EC 1.3.8.5, 1.3.8.7). Catalysed by acyl-CoA dehydrogenase: LDH80_07405, LDH80_10250, LDH80_31015, LDH80_36785; short-chain 2-methylacyl-CoA dehydrogenase: LDH80_10540, LDH80_25495.
  Links (S)-2-Methylbutanoyl-CoA and CoA. (S)-2-Methylbutanoyl-CoA + Enzyme N6-(dihydrolipoyl)lysine <=> CoA + [Dihydrolipoyllysine-residue (2-methylpropanoyl)transferase] S-(2-methylbutanoyl)dihydrolipoyllysine (R03174, EC 2.3.1.168). Catalysed by 2-oxoisovalerate dehydrogenase E2 component (dihydrolipoyl transacylase): LDH80_20620, LDH80_20705.
  (S,S)-Butane-2,3-diol <=> (S)-Acetoin. (S,S)-Butane-2,3-diol + NAD+ <=> (S)-Acetoin + NADH + H+ (R03707, EC 1.1.1.76). Catalysed by meso-butanediol dehydrogenase / (S,S)-butanediol dehydrogenase / diacetyl reductase: LDH80_00695.
  5-Phosphoribosylamine <=> 5'-Phosphoribosylglycinamide. ATP + 5-Phosphoribosylamine + Glycine <=> ADP + Orthophosphate + 5'-Phosphoribosylglycinamide (R04144, EC 6.3.4.13). Catalysed by phosphoribosylamine---glycine ligase: purD (LDH80_19335).
  5'-Phosphoribosylglycinamide <=> 5'-Phosphoribosyl-N-formylglycinamide. 10-Formyltetrahydrofolate + 5'-Phosphoribosylglycinamide <=> Tetrahydrofolate + 5'-Phosphoribosyl-N-formylglycinamide (R04325, EC 2.1.2.2). Catalysed by phosphoribosylglycinamide formyltransferase 1: purN (LDH80_16115).
  5'-Phosphoribosyl-N-formylglycinamide <=> 2-(Formamido)-N1-(5'-phosphoribosyl)acetamidine. ATP + 5'-Phosphoribosyl-N-formylglycinamide + L-Glutamine + H2O <=> ADP + Orthophosphate + 2-(Formamido)-N1-(5'-phosphoribosyl)acetamidine + L-Glutamate (R04463, EC 6.3.5.3). Catalysed by phosphoribosylformylglycinamidine synthase subunit PurS: purS (LDH80_19295); phosphoribosylformylglycinamidine synthase subunit PurQ / glutaminase: purQ; phosphoribosylformylglycinamidine synthase subunit PurL: purL (LDH80_19285).
  2-(Formamido)-N1-(5'-phosphoribosyl)acetamidine <=> Aminoimidazole ribotide. ATP + 2-(Formamido)-N1-(5'-phosphoribosyl)acetamidine <=> ADP + Orthophosphate + Aminoimidazole ribotide (R04208, EC 6.3.3.1). Catalysed by phosphoribosylformylglycinamidine cyclo-ligase: purM (LDH80_19260).
  Aminoimidazole ribotide <=> 5-Carboxyamino-1-(5-phospho-D-ribosyl)imidazole. ATP + Aminoimidazole ribotide + HCO3- <=> ADP + Orthophosphate + 5-Carboxyamino-1-(5-phospho-D-ribosyl)imidazole (R07404, EC 6.3.4.18). Catalysed by 5-(carboxyamino)imidazole ribonucleotide synthase: LDH80_24320.
  5-Carboxyamino-1-(5-phospho-D-ribosyl)imidazole <=> 1-(5-Phospho-D-ribosyl)-5-amino-4-imidazolecarboxylate (R07405, EC 5.4.99.18). Catalysed by 5-(carboxyamino)imidazole ribonucleotide mutase: purE (LDH80_24325).
  1-(5-Phospho-D-ribosyl)-5-amino-4-imidazolecarboxylate <=> 1-(5'-Phosphoribosyl)-5-amino-4-(N-succinocarboxamide)-imidazole. ATP + 1-(5-Phospho-D-ribosyl)-5-amino-4-imidazolecarboxylate + L-Aspartate <=> ADP + Orthophosphate + 1-(5'-Phosphoribosyl)-5-amino-4-(N-succinocarboxamide)-imidazole (R04591, EC 6.3.2.6). Catalysed by phosphoribosylaminoimidazole-succinocarboxamide synthase: LDH80_19320.
  1-(5'-Phosphoribosyl)-5-amino-4-(N-succinocarboxamide)-imidazole <=> 1-(5'-Phosphoribosyl)-5-amino-4-imidazolecarboxamide. 1-(5'-Phosphoribosyl)-5-amino-4-(N-succinocarboxamide)-imidazole <=> Fumarate + 1-(5'-Phosphoribosyl)-5-amino-4-imidazolecarboxamide (R04559, EC 4.3.2.2). Catalysed by adenylosuccinate lyase: purB (LDH80_33235).
  1-(5'-Phosphoribosyl)-5-amino-4-imidazolecarboxamide <=> 1-(5'-Phosphoribosyl)-5-formamido-4-imidazolecarboxamide. 10-Formyltetrahydrofolate + 1-(5'-Phosphoribosyl)-5-amino-4-imidazolecarboxamide <=> Tetrahydrofolate + 1-(5'-Phosphoribosyl)-5-formamido-4-imidazolecarboxamide (R04560, EC 2.1.2.3). Catalysed by phosphoribosylaminoimidazolecarboxamide formyltransferase / IMP cyclohydrolase: purH.
  (2S,3S)-3-Hydroxy-2-methylbutanoyl-CoA <=> 2-Methylacetoacetyl-CoA. (2S,3S)-3-Hydroxy-2-methylbutanoyl-CoA + NAD+ <=> 2-Methylacetoacetyl-CoA + NADH + H+ (R04203, EC 1.1.1.35). Catalysed by 3-hydroxyacyl-CoA dehydrogenase / enoyl-CoA hydratase / 3-hydroxybutyryl-CoA epimerase: LDH80_07905.
  (2S,3S)-3-Hydroxy-2-methylbutanoyl-CoA <=> 2-Methylbut-2-enoyl-CoA. (2S,3S)-3-Hydroxy-2-methylbutanoyl-CoA <=> 2-Methylbut-2-enoyl-CoA + H2O (R04204, EC 4.2.1.17). Catalysed by enoyl-CoA hydratase: LDH80_12965; 3-hydroxyacyl-CoA dehydrogenase / enoyl-CoA hydratase / 3-hydroxybutyryl-CoA epimerase: LDH80_07905.
  2-Octaprenyl-6-methoxy-1,4-benzoquinone <=> 2-Octaprenyl-3-methyl-6-methoxy-1,4-benzoquinone. 2-Octaprenyl-6-methoxy-1,4-benzoquinone + S-Adenosyl-L-methionine <=> 2-Octaprenyl-3-methyl-6-methoxy-1,4-benzoquinone + S-Adenosyl-L-homocysteine (R04990). Catalysed by demethylmenaquinone methyltransferase / 2-methoxy-6-polyprenyl-1,4-benzoquinol methylase: LDH80_17255.
  2-Octaprenyl-3-methyl-5-hydroxy-6-methoxy-1,4-benzoquinone <=> Ubiquinone-8. 2-Octaprenyl-3-methyl-5-hydroxy-6-methoxy-1,4-benzoquinone + S-Adenosyl-L-methionine <=> Ubiquinone-8 + S-Adenosyl-L-homocysteine (R05614, EC 2.1.1.64). Catalysed by 2-polyprenyl-6-hydroxyphenyl methylase / 3-demethylubiquinone-9 3-methyltransferase: LDH80_36100.
  Diplopterol <=> Squalene. Squalene + H2O <=> Diplopterol (R07323, EC 4.2.1.129). Catalysed by squalene-hopene/tetraprenyl-beta-curcumene cyclase: shc (LDH80_07695), LDH80_27015.
  Butanoyl-CoA <=> Crotonoyl-CoA. Butanoyl-CoA + NADP+ <=> Crotonoyl-CoA + NADPH + H+ (R09738, EC 1.3.1.86). Catalysed by crotonyl-CoA reductase: ccrA (LDH80_08490).
  dTDP-6-deoxy-beta-L-talose <=> dTDP-L-rhamnose (R10279, EC 5.1.3.25). Catalysed by dTDP-L-rhamnose 4-epimerase: LDH80_01085.
  meso-2,3-Butanediol <=> (R)-Acetoin. meso-2,3-Butanediol + NAD+ <=> (R)-Acetoin + NADH + H+ (R10505, EC 1.1.1.-). Catalysed by meso-butanediol dehydrogenase / (S,S)-butanediol dehydrogenase / diacetyl reductase: LDH80_00695.
  Very-long-chain acyl-CoA <=> Very-long-chain alpha-carboxyacyl-CoA. ATP + Very-long-chain acyl-CoA + HCO3- <=> ADP + Orthophosphate + Very-long-chain alpha-carboxyacyl-CoA (R13256, EC 6.4.1.-). Catalysed by acetyl-CoA/propionyl-CoA/long-chain acyl-CoA carboxylase, biotin carboxylase, biotin carboxyl carrier protein: LDH80_15610; propionyl-CoA/long-chain acyl-CoA carboxylase carboxyl transferase subunit: LDH80_15580; acyl-CoA carboxylase epsilon subunit: LDH80_15585.
  Bilirubin <=> Biliverdin. Bilirubin + Oxidised coenzyme F420-(gamma-Glu)n <=> Biliverdin + Reduced coenzyme F420-(gamma-Glu)n (R12481, EC 1.3.98.-). Catalysed by F420H(2)-dependent biliverdin reductase: LDH80_21320.
  Links Very-long-chain acyl-[acyl-carrier protein] and Very-long-chain trans-2-enoyl-[acyl-carrier protein]. Very-long-chain acyl-[acyl-carrier protein] + NAD+ <=> Very-long-chain trans-2-enoyl-[acyl-carrier protein] + NADH + H+ (R13265, EC 1.3.1.118). Catalysed by meromycolic acid enoyl-[acyl-carrier protein] reductase: fabI.
  UDP-glucose <=> D-Glucose 1-phosphate. UTP + D-Glucose 1-phosphate <=> Diphosphate + UDP-glucose (R00289, EC 2.7.7.9). Catalysed by UTP--glucose-1-phosphate uridylyltransferase: galU (LDH80_23400).
  D-Fructose <=> D-Fructose 6-phosphate. ATP + D-Fructose <=> ADP + D-Fructose 6-phosphate (R00760, EC 2.7.1.4). Catalysed by fructokinase: LDH80_05270.
  Sucrose <=> D-Fructose. Sucrose + H2O <=> D-Fructose + D-Glucose (R00801, EC 3.2.1.20). Catalysed by alpha-glucosidase: LDH80_28110, LDH80_32635.
  UDP-glucose <=> alpha,alpha'-Trehalose 6-phosphate. UDP-glucose + alpha-D-Glucose 6-phosphate <=> UDP + alpha,alpha'-Trehalose 6-phosphate (R02737, EC 2.4.1.15). Catalysed by trehalose 6-phosphate synthase: LDH80_18360.
  alpha,alpha'-Trehalose 6-phosphate <=> alpha,alpha-Trehalose. alpha,alpha'-Trehalose 6-phosphate + H2O <=> alpha,alpha-Trehalose + Orthophosphate (R02778, EC 3.1.3.12). Catalysed by trehalose 6-phosphate phosphatase: otsB (LDH80_18375).
  UDP-glucose <=> UDP-3-ketoglucose. UDP-glucose + NAD+ <=> UDP-3-ketoglucose + NADH + H+ (R06594, EC 1.1.1.-). Catalysed by oxidoreductase: LDH80_10620.
  UDP-3-ketoglucose <=> UDP-kanosamine. UDP-3-ketoglucose + L-Glutamate <=> UDP-kanosamine + 2-Oxoglutarate (R06586, EC 2.6.1.-). Catalysed by 3-amino-5-hydroxybenzoate synthase: LDH80_10615.
  UDP-kanosamine <=> Kanosamine (R06587). Catalysed by AHBA synthesis associated protein: LDH80_10625.
  (S)-3-Methyl-2-oxopentanoic acid + Enzyme N6-(lipoyl)lysine <=> [Dihydrolipoyllysine-residue (2-methylpropanoyl)transferase] S-(2-methylbutanoyl)dihydrolipoyllysine + CO2 (R04225, EC 1.2.4.4). Catalysed by 2-oxoisovalerate dehydrogenase E1 component subunit alpha: pdhA (LDH80_20610), pdhA (LDH80_20695); 2-oxoisovalerate dehydrogenase E1 component subunit beta: LDH80_20615, LDH80_20700.
  Prephytoene diphosphate <=> all-trans-Phytoene + Diphosphate (R07270, EC 2.5.1.32). Catalysed by 15-cis-phytoene synthase: LDH80_00565, hpnD.
  Enzyme N6-(dihydrolipoyl)lysine + NAD+ <=> Enzyme N6-(lipoyl)lysine + NADH + H+ (R07618, EC 1.8.1.4). Catalysed by dihydrolipoyl dehydrogenase: lpdA.
  Long-chain acyl-[acyl-carrier protein] + NAD+ <=> Long-chain trans-2-enoyl-[acyl-carrier protein] + NADH + H+ (R13261, EC 1.3.1.118). Catalysed by meromycolic acid enoyl-[acyl-carrier protein] reductase: fabI.

Other genes on the map
  LDH80_35820: nitric oxide synthase oxygenase [K00491; EC 1.14.14.47]
  ppdK (LDH80_26790): pyruvate, phosphate dikinase [K01006; EC 2.7.9.1]
  LDH80_22060: lysine N(6)-hydroxylase/L-ornithine N(5)-oxygenase family protein [K10531; EC 1.14.13.195, 1.14.13.196]

Modules complete in this genome
  Valine/isoleucine biosynthesis, pyruvate => valine / 2-oxobutanoate => isoleucine (M00019)
  C10-C20 isoprenoid biosynthesis, bacteria (M00364)
  C10-C20 isoprenoid biosynthesis, archaea (M00365)
  Histidine biosynthesis, PRPP => histidine (M00026)
  Pantothenate biosynthesis, valine/L-aspartate => pantothenate (M00119)
  Threonine biosynthesis, aspartate => homoserine => threonine (M00018)
  Heme biosynthesis, plants and bacteria, glutamate => heme (M00121)
  C5 isoprenoid biosynthesis, non-mevalonate pathway (M00096)
  Type II polyketide backbone biosynthesis, acyl-CoA + malonyl-CoA => polyketide (M00778)
  Leucine biosynthesis, 2-oxoisovalerate => 2-oxoisocaproate (M00432)
  Siroheme biosynthesis, glutamyl-tRNA => siroheme (M00846)
  dTDP-L-Rha biosynthesis, Glc-1P => dTDP-L-Rha (M00793)
  Ornithine-ammonia cycle (M00978)
